tRNA charging in Limosilactobacillus vaginalis DSM 5837 = ATCC 49540
Subsystem of Generated by homology with MetaCyc database (JunGeng/Microbiota-D3), a genome-scale metabolic model of Limosilactobacillus vaginalis DSM 5837 = ATCC 49540. It holds 20 reactions and 22 genes.

reaction | equation | compartment | EC | gene rule | PMID
LYSINE--TRNA-LIGASE-RXN: lysinemdashtRNA ligase | ATP + L-lysine + LYS-tRNAs → AMP + Charged-LYS-tRNAs + diphosphate | system | 6.1.1.6 | WP_003717858.1 | -
VALINE--TRNA-LIGASE-RXN: valinemdashtRNA ligase | ATP + L-valine + VAL-tRNAs → AMP + Charged-VAL-tRNAs + diphosphate | system | 6.1.1.9 | N4627_RS02425 | -
HISTIDINE--TRNA-LIGASE-RXN: histidinemdashtRNA ligase | ATP + L-histidine + HIS-tRNAs → AMP + Charged-HIS-tRNAs + diphosphate | system | 6.1.1.21 | hisS or WP_003716499.1 | -
THREONINE--TRNA-LIGASE-RXN: threoninemdashtRNA ligase | ATP + L-threonine + THR-tRNAs → AMP + Charged-THR-tRNAs + diphosphate | system | 6.1.1.3 | thrS | -
GLURS-RXN: glutamatemdashtRNA ligase;glutamyl-tRNAGlu synthetase | ATP + L-glutamate + GLT-tRNAs → AMP + Charged-GLT-tRNAs + diphosphate | system | 6.1.1.17 | WP_003717311.1 | -
ASPARAGINE--TRNA-LIGASE-RXN: asparaginemdashtRNA ligase;asparaginyl-tRNA synthetase | L-asparagine + ASN-tRNAs + ATP → AMP + Charged-ASN-tRNAs + diphosphate | system | 6.1.1.22 | asnS | -
METHIONINE--TRNA-LIGASE-RXN: methioninemdashtRNA ligase | ATP + ALA-tRNAs + L-methionine → AMP + Charged-MET-tRNAs + diphosphate | system | 6.1.1.10 | WP_003717811.1 | -
ISOLEUCINE--TRNA-LIGASE-RXN: isoleucinemdashtRNA ligase | ATP + L-isoleucine + ILE-tRNAs → AMP + Charged-ILE-tRNAs + diphosphate | system | 6.1.1.5 | ileS | -
TRYPTOPHAN--TRNA-LIGASE-RXN: tryptophanmdashtRNA ligase | ATP + L-tryptophan + TRP-tRNAs → AMP + Charged-TRP-tRNAs + diphosphate | system | 6.1.1.2 | WP_003717804.1 | -
ASPARTATE--TRNA-LIGASE-RXN: aspartyl-tRNAAsp synthetase;aspartatemdashtRNA ligase;aspartyl-tRNA synthetase | ASP-tRNAs + ATP + L-aspartate → AMP + Charged-ASP-tRNAs + diphosphate | system | 6.1.1.12 | WP_003716978.1 | -
RXN-16165: methioninemdashtRNA ligase | ATP + ALA-tRNAs + L-methionine → AMP + L-methionyl-tRNA(fMet) + diphosphate | system | 6.1.1.10 | WP_003717811.1 | -
ALANINE--TRNA-LIGASE-RXN: alaninemdashtRNA ligase | ALA-tRNAs + ATP + L-alanine → AMP + Charged-ALA-tRNAs + diphosphate | system | 6.1.1.7 | WP_003717732.1 | -
PHENYLALANINE--TRNA-LIGASE-RXN: phenylalaninemdashtRNA ligase | ATP + L-phenylalanine + PHE-tRNAs → AMP + Charged-PHE-tRNAs + diphosphate | system | 6.1.1.20 | pheS or WP_003717296.1 | -
LEUCINE--TRNA-LIGASE-RXN: leucinemdashtRNA ligase | ATP + L-leucine + LEU-tRNAs → AMP + Charged-LEU-tRNAs + diphosphate | system | 6.1.1.4 | WP_040531356.1 | -
TYROSINE--TRNA-LIGASE-RXN: tyrosinemdashtRNA ligase | ATP + L-tyrosine + TYR-tRNAs → AMP + Charged-TYR-tRNAs + diphosphate | system | 6.1.1.1 | tyrS | -
GLYCINE--TRNA-LIGASE-RXN: glycinemdashtRNA ligase | ATP + glycine + GLY-tRNAs → AMP + Charged-GLY-tRNAs + diphosphate | system | 6.1.1.14 | glyQ or WP_003716993.1 | -
SERINE--TRNA-LIGASE-RXN: L-serine:tRNASer ligase (AMP-forming);seryl-tRNAser synthetase | ATP + L-serine + SER-tRNAs → AMP + Charged-SER-tRNAs + diphosphate | system | 6.1.1.11 | WP_003716231.1 | -
CYSTEINE--TRNA-LIGASE-RXN: cysteinemdashtRNA ligase | ATP + L-cysteine + CYS-tRNAs → AMP + Charged-CYS-tRNAs + diphosphate | system | 6.1.1.16 | cysS | -
ARGININE--TRNA-LIGASE-RXN: argininemdashtRNA ligase | L-arginine + ARG-tRNAs + ATP → AMP + Charged-ARG-tRNAs + diphosphate | system | 6.1.1.19 | WP_003717249.1 | -
PROLINE--TRNA-LIGASE-RXN: prolinemdashtRNA ligase | ATP + L-proline + PRO-tRNAs → AMP + Charged-PRO-tRNAs + diphosphate | system | 6.1.1.15 | WP_003716927.1 | -